Reactions with no subsystem in Streptococcus pneumoniae GA41317
Subsystem of AGORA2 Streptococcus pneumoniae GA41317, a genome-scale metabolic model of Streptococcus pneumoniae GA41317, version 2.01. It holds 4 reactions and 4 genes.

1. ATP synthase (four protons for one ATP) (ATPS4), EC 3.6.3.14
   ADP [cytosol] + 4 H+ [extracellular space] + phosphate [cytosol] -> ATP [cytosol] + H2O [cytosol] + 3 H+ [cytosol]
   Genes: SPAR69_RS10375 and unknown genes and SPAR69_RS10380 and SPAR69_RS10365 and SPAR69_RS10370 and unknown gene

2. Trimethylamine N-oxide reductase (menaquinol 8) (TMAOR1), EC 1.6.6.9
   H+ + Menaquinol 8 + Trimethylamine N-oxide -> H2O + Menaquinone 8 + trimethylamine  (cytosol)

3. bio1
   0.0079397 10-Formyltetrahydrofolate + 0.0079397 2-Demethylmenaquinone 8 + 0.0079397 5-Methyltetrahydrofolate + 0.0079397 acyl carrier protein + 0.0018061 Peptidoglycan polymer (n subunits) + 0.0079397 Adenosylcobalamin + 0.0018061 Anteisoheptadecanoyllipoteichoic acid (n=24), linked, unsubstituted + 0.0018061 Anteisoheptadecanoyllipoteichoic acid (n=24), linked, N-acetyl-D-glucosamine + 0.0018061 Anteisoheptadecanoyllipoteichoic acid (n=24), linked, D-alanine substituted + 0.0018061 Anteisoheptadecanoyllipoteichoic acid (n=24), linked, glucose substituted + 0.26756 L-alanine + 0.0079397 S-Adenosyl-L-methionine + 0.1934 L-arginine + 0.14833 L-asparagine + 0.14833 L-aspartate + 41.2914 ATP + 0.0079397 calcium(2+) + 0.0079397 Chloride + 0.0085871 cardiolipin (tetraoctadecanoyl, n-C18:0) + 0.0085871 cardiolipin (14-methyl-hexadecanoyl, anteiso-C17) + 0.0085871 cardiolipin (15-methyl-hexadecanoyl, iso-C17) + 0.0079397 CoA + 0.0079397 Co2+ + 0.026124 CTP + 0.0079397 Cu2+ + 0.056954 L-cysteine + 0.016206 dATP + 0.01067 dCTP + 0.01067 dGTP + DNA replication + 0.016206 dTTP + 0.0079397 FAD + 0.0079397 Fe2+ + 0.0079397 Fe3+ + 0.261 L-glutamine + 0.261 L-glutamate + 0.40933 Glycine + 0.0018061 glycerol teichoic acid (n=45), linked, unsubstituted + 0.0018061 glycerol teichoic acid (n=45), linked, D-ala substituted + 0.0018061 glycerol teichoic acid (n=45), linked, glucose substituted + 0.0079397 Reduced glutathione + 0.042403 GTP + 41.257 H+ + 0.081948 L-histidine + 0.0018061 Isoheptadecanoyllipoteichoic acid (n=24), linked, unsubstituted + 0.0018061 Isoheptadecanoyllipoteichoic acid (n=24), linked, N-acetyl-D-glucosamine + 0.0018061 Isoheptadecanoyllipoteichoic acid (n=24), linked, D-alanine substituted + 0.0018061 Isoheptadecanoyllipoteichoic acid (n=24), linked, glucose substituted + 0.27043 L-isoleucine + 0.0079397 potassium + 0.34746 L-leucine + 0.3237 L-lysine + 0.1135 L-methionine + 0.0079397 magnesium + 0.0079397 Mn2+ + 0.0079397 Menaquinone 8 + 0.0079397 NAD+ + 0.0079397 NADP+ + 0.0085871 phosphatidylethanolamine (dioctadecanoyl, n-C18:0) + 0.0085871 Phosphatidylethanolamine (14-methyl-hexadecanoyl, anteiso-C17) + 0.0085871 Phosphatidylethanolamine (15-methyl-hexadecanoyl, iso-C17) + 0.0085871 Phosphatidylglycerol (dioctadecanoyl, n-C18:0) + 0.0085871 Phosphatidylglycerol (14-methyl-hexadecanoyl, anteiso-C17) + 0.0085871 Phosphatidylglycerol (15-methyl-hexadecanoyl, iso-C17) + 0.17619 L-phenylalanine + 0.0079397 Protoheme + 0.16103 L-proline + Protein biosynthesis + 0.0079397 Putrescine + 0.0079397 Pyridoxal 5-phosphate + 0.0079397 Ubiquinone-8 + 0.0079397 Riboflavin + RNA transcription + 0.21675 L-serine + 0.0079397 Siroheme + 0.0079397 sulfate + 0.0079397 Spermidine + 0.0018061 Stearoyllipoteichoic acid (n=24), linked, unsubstituted + 0.0018061 Stearoyllipoteichoic acid (n=24), linked, N-acetyl-D-glucosamine + 0.0018061 Stearoyllipoteichoic acid (n=24), linked, D-alanine substituted + 0.0018061 Stearoyllipoteichoic acid (n=24), linked, glucose substituted + 0.0018061 minor teichoic acid (acetylgalactosamine glucose phosphate, n=30) + 0.001806 teichuronic acid (GlcA + GalNac, 45 repeating unit) + 0.0079397 5,6,7,8-Tetrahydrofolate + 0.0079397 Thiamine diphosphate + 0.18684 L-threonine + 0.054496 L-tryptophan + 0.11104 L-tyrosine + 0.0018061 Undecaprenyl diphosphate + 0.001806 UDP-D-glucuronate + 0.028225 UTP + 0.30772 L-valine + 0.0079397 Zinc -> 0.0072242 Peptidoglycan polymer (n-1 subunits) + 41.257 ADP + 0.0079397 apoprotein + Produced biomass + 0.0079397 Cobinamide + 0.0079397 5,6-Dimethylbenzimidazole + 45.354 H2O + 41.2491 phosphate + 0.1849 Diphosphate  (cytosol)

4. Trimethylamine N-oxide reductase (demethylmenaquinol 8) (TMAOR2), EC 1.6.6.9
   2-Demethylmenaquinol 8 + H+ + Trimethylamine N-oxide -> 2-Demethylmenaquinone 8 + H2O + trimethylamine  (cytosol)